# Phosphatidylcholine/Phosphatidylethanolamine Biosynthesis PC(18:2(9Z,12Z)/20:0) | PE(18:2(9Z,12Z)/20:0) (SMP0100233, PW101260)

Organism: Caenorhabditis elegans
Category: Metabolite Pathway / Metabolic

## Description
Phosphatidylcholines (PC) are a class of phospholipids that incorporate a phosphocholine headgroup into a diacylglycerol backbone. They are the most abundant phospholipid in eukaryotic cell membranes and has both structural and signalling roles. In eukaryotes, there exist two phosphatidylcholine biosynthesis pathways: the Kennedy pathway and the methylation pathway. The Kennedy pathway begins with the direct phosphorylation of free choline into phosphocholine followed by conversion into CDP-choline and subsequently phosphatidylcholine. It is the major synthesis route in animals. In the visualization, all enzymes that are dark green in colour are membrane-localized. The first reaction of the Kennedy pathway involves the cytosol-localized enzyme choline/ethanolamine kinase catalyzing the conversion of choline into phosphocholine. Second, choline-phosphate cytidylyltransferase, localized to the endoplasmic reticulum membrane, catalyzes the conversion of phosphocholine to CDP-choline. Last, choline/ethanolaminephosphotransferase catalyzes phosphatidylcholine biosynthesis from CDP-choline. It requires either magnesium or manganese ions as cofactors. A parallel Kennedy pathway forms phosphatidylethanolamine from ethanolamine. Phosphatidylethanolamines (PE) are a class of phospholipids that incorporate a phosphoric acid headgroup into a diacylglycerol backbone. They are the second most abundant phospholipid in eukaryotic cell membranes, and contrary to phosphatidylcholine, they are concentrated with phosphatidylserine in the cell membrane's inner leaflet. Phosphatidylethanolamine is also synthesized from phosphatidylserine at the mitochondrial inner membrane by phosphatidylserine decarboxylase. Phosphatidylserine, itself, is synthesized using a base-exchange reaction with phosphatidylcholine. This reaction is catalyzed by phosphatidylserine synthase which is located in the endoplasmic reticulum membrane.

## Reactions and transport
1. Ethanolamine + Adenosine triphosphate => Adenosine diphosphate + Hydrogen Ion + O-Phosphoethanolamine; catalyst: Putative choline kinase B3 (ckb-3); EC 2.7.1.82
2. Cytidine triphosphate + O-Phosphoethanolamine => CDP-Ethanolamine + Pyrophosphate; catalyst: Phosphocholine CYtidylylTransferase (pcyt-2.1); EC 2.7.7.14
3. CDP-Ethanolamine + DG(18:2(9Z,12Z)/20:0/0:0) => Cytidine monophosphate + PE(18:2(9Z,12Z)/20:0); catalyst: Choline/EthanolaminePhosphoTransferase (cept-1)
4. Transport: PE(18:2(9Z,12Z)/20:0) [Endoplasmic Reticulum Membrane] => PE(18:2(9Z,12Z)/20:0) [Mitochondrial Inner Membrane]
5. Transport: PS(18:2(9Z,12Z)/20:0) [Endoplasmic Reticulum Membrane] => PS(18:2(9Z,12Z)/20:0) [Mitochondrial Inner Membrane]
6. PS(18:2(9Z,12Z)/20:0) => PE(18:2(9Z,12Z)/20:0) + Carbon dioxide; catalyst: Phosphatidylserine decarboxylase proenzyme, mitochondrial (psd-1)
7. Choline + Adenosine triphosphate => Adenosine diphosphate + Phosphorylcholine; catalyst: Putative choline kinase B3 (ckb-3)
8. Cytidine triphosphate + Phosphorylcholine => CDP-Choline + Pyrophosphate; catalyst: Putative choline-phosphate cytidylyltransferase (pcyt-1); EC 2.7.7.15
9. CDP-Choline + DG(18:2(9Z,12Z)/20:0/0:0) => Cytidine monophosphate + Hydrogen Ion + PC(18:2(9Z,12Z)/20:0); catalyst: Choline/EthanolaminePhosphoTransferase (cept-1)
10. L-Serine + PC(18:2(9Z,12Z)/20:0) => Choline + PS(18:2(9Z,12Z)/20:0); catalyst: PhosphatidylSerine SYnthase (pssy-1); EC 2.7.8.-

## Proteins
PhosphatidylSerine SYnthase (pssy-1, Q09643); Phosphocholine CYtidylylTransferase (pcyt-2.1, X5LPX5); Putative choline-phosphate cytidylyltransferase (pcyt-1, P49583); Phosphatidylserine decarboxylase proenzyme, mitochondrial (psd-1, Q10949); Choline/EthanolaminePhosphoTransferase (cept-1, G5EC09); Putative choline kinase B3 (ckb-3, P46560)

## Metabolites
Adenosine diphosphate; Adenosine triphosphate; CDP-Choline; CDP-Ethanolamine; Carbon dioxide; Choline; Cytidine monophosphate; Cytidine triphosphate; DG(18:2(9Z,12Z)/20:0/0:0); Ethanolamine; Hydrogen Ion; L-Serine; O-Phosphoethanolamine; PC(18:2(9Z,12Z)/20:0); PE(18:2(9Z,12Z)/20:0); PS(18:2(9Z,12Z)/20:0); Phosphorylcholine; Pyrophosphate

## References
PMID 28978773, PMID 26121959, PMID 9851916, PMID 12758145